Cardiolipin Biosynthesis CL(i-14:0/15:0/17:0/a-21:0) (PW317798)

Organism: Mus musculus
Category: Metabolic
Propagated by homology from PW234748

Description
Cardiolipin (CL) is an important component of the inner mitochondrial membrane where it constitutes about 20% of the total lipid composition. It is essential for the optimal function of numerous enzymes that are involved in mitochondrial energy metabolism (Wikipedia). Cardiolipin biosynthesis occurs mainly in the mitochondria, but there also exists an alternative synthesis route for CDP-diacylglycerol that takes place in the endoplasmic reticulum. This second route may supplement this pathway. All membrane-localized enzymes are coloured dark green in the image. First, dihydroxyacetone phosphate (or glycerone phosphate) from glycolysis is used by the cytosolic enzyme glycerol-3-phosphate dehydrogenase [NAD(+)] to synthesize sn-glycerol 3-phosphate. Second, the mitochondrial outer membrane enzyme glycerol-3-phosphate acyltransferase esterifies an acyl-group to the sn-1 position of sn-glycerol 3-phosphate to form 1-acyl-sn-glycerol 3-phosphate (lysophosphatidic acid or LPA). Third, the enzyme 1-acyl-sn-glycerol-3-phosphate acyltransferase converts LPA into phosphatidic acid (PA or 1,2-diacyl-sn-glycerol 3-phosphate) by esterifying an acyl-group to the sn-2 position of the glycerol backbone. PA is then transferred to the inner mitochondrial membrane to continue cardiolipin synthesis. Fourth, magnesium-dependent phosphatidate cytidylyltransferase catalyzes the conversion of PA into CDP-diacylglycerol. Fifth, CDP-diacylglycerol--glycerol-3-phosphate 3-phosphatidyltransferase synthesizes phosphatidylglycerophosphate (PGP). Sixth, phosphatidylglycerophosphatase and protein-tyrosine phosphatase dephosphorylates PGP to form phosphatidylglycerol (PG). Last, cardiolipin synthase catalyzes the synthesis of cardiolipin by transferring a phosphatidyl group from a second CDP-diacylglycerol to PG. It requires a divalent metal cation cofactor.

Proteins
Glycerol-3-phosphate dehydrogenase [NAD(+)], cytoplasmic (Gpd1, P13707); Glycerol-3-phosphate dehydrogenase [NAD(+)], cytoplasmic (Gpd1, Q5DTS5); 1-Acyl-sn-glycerol-3-phosphate acyltransferase epsilon (Agpat5, Q9D1E8); 1-acyl-sn-glycerol-3-phosphate acyltransferase epsilon (Agpat5, Q8CGN6); Phosphatidate cytidylyltransferase 2 (Cds2, Q99L43); Phosphatidate cytidylyltransferase 2 (Cds2, Q6NSU1); CDP-diacylglycerol--glycerol-3-phosphate 3-phosphatidyltransferase, mitochondrial (Pgs1, Q8BHF7); CDP-diacylglycerol--glycerol-3-phosphate 3-phosphatidyltransferase, mitochondrial (Pgs1, Q8R4R7); Phosphatidylglycerophosphatase and protein-tyrosine phosphatase 1 (Ptpmt1, Q66GT5); Phosphatidylglycerophosphatase and protein-tyrosine phosphatase 1 (Ptpmt1, Q9D622); Glycerol-3-phosphate acyltransferase; Cardiolipin synthase

Genes in the diagram
Gpam, Crls1

Metabolites
Coenzyme A; Cytidine monophosphate; Cytidine triphosphate; Dihydroxyacetone phosphate; Glycerol 3-phosphate; Hydrogen Ion; Isotetradecanoyl-CoA; LysoPA(i-14:0/0:0); NAD; NADH; Pentadecanoyl-CoA; PG(16:0/16:0); Phosphate; Pyrophosphate; Water

Reactions among these elements
1. Dihydroxyacetone phosphate + NADH => Glycerol 3-phosphate + NAD; enzyme: Glycerol-3-phosphate dehydrogenase [NAD(+)], cytoplasmic (Gpd1)
2. Isotetradecanoyl-CoA + Glycerol 3-phosphate => Coenzyme A + LysoPA(i-14:0/0:0); enzyme: Glycerol-3-phosphate acyltransferase